# Cardiolipin Biosynthesis CL(i-12:0/i-18:0/a-13:0/i-17:0)[rac] (SMP0461801, PW480566)

Organism: Homo sapiens
Category: Metabolite Pathway / Metabolic

## Summary
Cardiolipin (CL) is an important component of the inner mitochondrial membrane where it constitutes about 20% of the total lipid composition. It is essential for the optimal function of numerous enzymes that are involved in mitochondrial energy metabolism (Wikipedia). Cardiolipin biosynthesis occurs mainly in the mitochondria, but there also exists an alternative synthesis route for CDP-diacylglycerol that takes place in the endoplasmic reticulum. This second route may supplement this pathway. All membrane-localized enzymes are coloured dark green in the image. First, dihydroxyacetone phosphate (or glycerone phosphate) from glycolysis is used by the cytosolic enzyme glycerol-3-phosphate dehydrogenase [NAD(+)] to synthesize sn-glycerol 3-phosphate. Second, the mitochondrial outer membrane enzyme glycerol-3-phosphate acyltransferase esterifies an acyl-group to the sn-1 position of sn-glycerol 3-phosphate to form 1-acyl-sn-glycerol 3-phosphate (lysophosphatidic acid or LPA). Third, the enzyme 1-acyl-sn-glycerol-3-phosphate acyltransferase converts LPA into phosphatidic acid (PA or 1,2-diacyl-sn-glycerol 3-phosphate) by esterifying an acyl-group to the sn-2 position of the glycerol backbone. PA is then transferred to the inner mitochondrial membrane to continue cardiolipin synthesis. Fourth, magnesium-dependent phosphatidate cytidylyltransferase catalyzes the conversion of PA into CDP-diacylglycerol. Fifth, CDP-diacylglycerol--glycerol-3-phosphate 3-phosphatidyltransferase synthesizes phosphatidylglycerophosphate (PGP). Sixth, phosphatidylglycerophosphatase and protein-tyrosine phosphatase dephosphorylates PGP to form phosphatidylglycerol (PG). Last, cardiolipin synthase catalyzes the synthesis of cardiolipin by transferring a phosphatidyl group from a second CDP-diacylglycerol to PG. It requires a divalent metal cation cofactor.

## Reactions among these elements
1. Dihydroxyacetone phosphate + NADH => Glycerol 3-phosphate + NAD; catalyst: Glycerol-3-phosphate dehydrogenase [NAD(+)], cytoplasmic (GPD1)
2. Isododecanoyl-CoA + Glycerol 3-phosphate => Coenzyme A + LysoPA(i-12:0/0:0); catalyst: Glycerol-3-phosphate acyltransferase (GPAM)
3. LysoPA(i-12:0/0:0) + Isooctadecanoyl-CoA => PA(i-12:0/i-18:0) + Coenzyme A; catalyst: 1-Acyl-sn-glycerol-3-phosphate acyltransferase epsilon (AGPAT5)
4. Cytidine triphosphate + PA(i-12:0/i-18:0) => Pyrophosphate + CDP-DG(i-12:0/i-18:0); catalyst: Phosphatidate cytidylyltransferase 2 (CDS2)
5. CDP-DG(i-12:0/i-18:0) + Glycerol 3-phosphate => PGP(i-12:0/i-18:0) + Cytidine monophosphate; catalyst: CDP-diacylglycerol--glycerol-3-phosphate 3-phosphatidyltransferase, mitochondrial (PGS1)

## Proteins
Glycerol-3-phosphate dehydrogenase [NAD(+)], cytoplasmic (GPD1, P21695); 1-Acyl-sn-glycerol-3-phosphate acyltransferase epsilon (AGPAT5, Q9NUQ2); Phosphatidate cytidylyltransferase 2 (CDS2, O95674); CDP-diacylglycerol--glycerol-3-phosphate 3-phosphatidyltransferase, mitochondrial (PGS1, Q32NB8); Phosphatidylglycerophosphatase and protein-tyrosine phosphatase 1 (PTPMT1, Q8WUK0); Cardiolipin synthase (CRLS1, Q9UJA2); Glycerol-3-phosphate acyltransferase

## Genes in the diagram
GPAM

## Metabolites
CDP-DG(a-13:0/i-17:0); CDP-DG(i-12:0/i-18:0); Coenzyme A; Cytidine monophosphate; Cytidine triphosphate; Dihydroxyacetone phosphate; Glycerol 3-phosphate; Hydrogen Ion; Isododecanoyl-CoA; Isooctadecanoyl-CoA; LysoPA(i-12:0/0:0); NAD; NADH; PA(i-12:0/i-18:0); PG(16:0/16:0); PGP(i-12:0/i-18:0); Phosphate; Pyrophosphate; Water

## References
PMID 16678169, PMID 21173190, PMID 22409430, PMID 16460752, PMID 24549054, PMID 7772607, PMID 14702039, PMID 17974005